A KEGG organism pathway
Organism: Synechococcus sp. WH 8109 (Prokaryotes > Bacteria > Cyanobacteriota > Synechococcus)
Projected from a reference pathway through KEGG orthologs, so not all of it need apply to this organism.

Reactions:
* L-Aspartate => 4-Phospho-L-aspartate. ATP + L-Aspartate <=> ADP + 4-Phospho-L-aspartate (R00480, EC 2.7.2.4). Catalysed by aspartate kinase: lysC (Syncc8109_0078).
* Sulfate => Adenylyl sulfate. ATP + Sulfate <=> Diphosphate + Adenylyl sulfate (R00529, EC 2.7.7.4). Catalysed by sulfate adenylyltransferase: cysD (Syncc8109_0305).
* Pyruvate + L-Aspartate 4-semialdehyde => (2S,4S)-4-Hydroxy-2,3,4,5-tetrahydrodipicolinate. L-Aspartate 4-semialdehyde + Pyruvate <=> (2S,4S)-4-Hydroxy-2,3,4,5-tetrahydrodipicolinate + H2O (R10147, EC 4.3.3.7). Catalysed by 4-hydroxy-tetrahydrodipicolinate synthase: dapA (Syncc8109_0072).
* (2S,4S)-4-Hydroxy-2,3,4,5-tetrahydrodipicolinate => 2,3,4,5-Tetrahydrodipicolinate. 2,3,4,5-Tetrahydrodipicolinate + NAD+ + H2O <=> (2S,4S)-4-Hydroxy-2,3,4,5-tetrahydrodipicolinate + NADH + H+ (R04198, EC 1.17.1.8). Catalysed by 4-hydroxy-tetrahydrodipicolinate reductase: dapB (Syncc8109_0854).
* (2S,4S)-4-Hydroxy-2,3,4,5-tetrahydrodipicolinate => 2,3,4,5-Tetrahydrodipicolinate. 2,3,4,5-Tetrahydrodipicolinate + NADP+ + H2O <=> (2S,4S)-4-Hydroxy-2,3,4,5-tetrahydrodipicolinate + NADPH + H+ (R04199, EC 1.17.1.8). Catalysed by 4-hydroxy-tetrahydrodipicolinate reductase: dapB.

Other genes on the map:
* asd (Syncc8109_0071): Aspartate-semialdehyde dehydrogenase, USG-1 related protein [K00133; EC 1.2.1.11]

Name of this pathway: Monobactam biosynthesis - Synechococcus sp. WH 8109
KEGG pathway syh00261
Class: Metabolism > Biosynthesis of other secondary metabolites

Monobactams are beta-lactam antibiotics containing a monocyclic beta-lactam nucleus, which is structurally different from penicillin and cephalosporin core structures with another fused ring. This diagram shows biosynthesis of nocardicin A, a naturally occurring monobactam, via the pentapeptide formed by condensation of L-4-hydroxyphenylglycine (L-pHPG), L-arginine and L-serine. Other naturally occurring monobactams are also shown but the biosynthetic pathway is not yet fully characterized. Sulfazecin and other 3-aminomonobactamic acid derivatives are derived from serine or threonine, and tabtoxinine-beta-lactam is a phytotoxin. Aztreonam, a synthetic monobactam originally isolated as SQ 26,180 from Chromobacterium violaceum, is the first clinically used monobactam.
